A KEGG organism pathway
Organism: Escherichia coli O127:H6 E2348/69 (EPEC) (Prokaryotes > Bacteria > Enterobacteria > Escherichia) (part 1 of 2)
Derived from the reference map by orthology, which does not show that the pathway is active here.

[Reaction sequence 1]
(1) beta-D-Glucose 6-phosphate <=> D-Glucono-1,5-lactone 6-phosphate. beta-D-Glucose 6-phosphate + NADP+ <=> D-Glucono-1,5-lactone 6-phosphate + NADPH + H+ (R02736, EC 1.1.1.363, 1.1.1.49). Catalysed by glucose-6-phosphate 1-dehydrogenase: zwf (E2348C_1977). Alternatively: beta-D-Glucose 6-phosphate + NAD+ <=> D-Glucono-1,5-lactone 6-phosphate + NADH + H+ (R10907, EC 1.1.1.363). Catalysed by glucose-6-phosphate 1-dehydrogenase: zwf.
(2) D-Glucono-1,5-lactone 6-phosphate <=> 6-Phospho-D-gluconate. D-Glucono-1,5-lactone 6-phosphate + H2O <=> 6-Phospho-D-gluconate (R02035, EC 3.1.1.31). Catalysed by 6-phosphogluconolactonase: pgl (E2348C_0644).
(3) 6-Phospho-D-gluconate <=> D-Ribulose 5-phosphate. 6-Phospho-D-gluconate + NADP+ <=> D-Ribulose 5-phosphate + CO2 + NADPH + H+ (R01528, EC 1.1.1.44). Catalysed by 6-phosphogluconate dehydrogenase: gnd (E2348C_2170). Alternatively: 6-Phospho-D-gluconate + NAD+ <=> D-Ribulose 5-phosphate + CO2 + NADH + H+ (R10221, EC 1.1.1.343). Catalysed by 6-phosphogluconate dehydrogenase: gnd.
(4) D-Ribulose 5-phosphate <=> D-Xylulose 5-phosphate (R01529, EC 5.1.3.1). Catalysed by ribulose-phosphate 3-epimerase: rpe (E2348C_3630).
(5) From the product of step 3: D-Ribulose 5-phosphate <=> D-Ribose 5-phosphate. D-Ribose 5-phosphate <=> D-Ribulose 5-phosphate (R01056, EC 5.3.1.6). Catalysed by ribose 5-phosphate isomerase A: rpiA (E2348C_3165); ribose 5-phosphate isomerase B: rpiB (E2348C_4419).
(6) D-Ribose 5-phosphate + D-Xylulose 5-phosphate <=> Sedoheptulose 7-phosphate + D-Glyceraldehyde 3-phosphate. Sedoheptulose 7-phosphate + D-Glyceraldehyde 3-phosphate <=> D-Ribose 5-phosphate + D-Xylulose 5-phosphate (R01641, EC 2.2.1.1). Catalysed by transketolase: tktB (E2348C_2699), tktA (E2348C_3187), E2348C_4133.
(7) Sedoheptulose 7-phosphate + D-Glyceraldehyde 3-phosphate <=> D-Erythrose 4-phosphate + D-Fructose 6-phosphate (R08575, EC 2.2.1.2). Catalysed by transaldolase: talB (E2348C_0008), talA (E2348C_2698).
(8) D-Erythrose 4-phosphate + D-Xylulose 5-phosphate <=> D-Fructose 6-phosphate + D-Glyceraldehyde 3-phosphate. D-Fructose 6-phosphate + D-Glyceraldehyde 3-phosphate <=> D-Erythrose 4-phosphate + D-Xylulose 5-phosphate (R01067, EC 2.2.1.1). Catalysed by transketolase: tktB, tktA, E2348C_4133.
(9) D-Fructose 6-phosphate <=> alpha-D-Glucose 6-phosphate. alpha-D-Glucose 6-phosphate <=> D-Fructose 6-phosphate (R13199, EC 5.3.1.9). Catalysed by glucose-6-phosphate isomerase: pgi (E2348C_4340).
(10) alpha-D-Glucose 6-phosphate <=> beta-D-Glucose 6-phosphate (R02739, EC 5.1.3.15, 5.3.1.9). Catalysed by glucose-6-phosphate 1-epimerase: yeaD (E2348C_1907); glucose-6-phosphate isomerase: pgi.

[Reaction sequence 2]
(1) L-Lysine <=> Cadaverine. L-Lysine <=> Cadaverine + CO2 (R00462, EC 4.1.1.18). Catalysed by lysine decarboxylase: ldcC (E2348C_0191), cadA (E2348C_4458).
(2) Cadaverine <=> 5-Aminopentanal. Cadaverine + 2-Oxoglutarate <=> 5-Aminopentanal + L-Glutamate (R12214, EC 2.6.1.82). Catalysed by putrescine aminotransferase: ygjG (E2348C_3366).
(3) 5-Aminopentanal <=> 5-Aminopentanoate. 5-Aminopentanal + NAD+ + H2O <=> 5-Aminopentanoate + NADH + H+ (R12215, EC 1.2.1.19). Catalysed by aminobutyraldehyde dehydrogenase: ydcW (E2348C_1584).
(4) 5-Aminopentanoate <=> 5-Oxopentanoate. 5-Aminopentanoate + 2-Oxoglutarate <=> 5-Oxopentanoate + L-Glutamate (R02274, EC 2.6.1.48). Catalysed by 4-aminobutyrate aminotransferase / (S)-3-amino-2-methylpropionate transaminase / 5-aminovalerate transaminase: gabT (E2348C_2925).
(5) 5-Oxopentanoate <=> Glutarate. 5-Oxopentanoate + NAD+ + H2O <=> Glutarate + NADH + H+ (R02401, EC 1.2.1.20). Catalysed by succinate-semialdehyde dehydrogenase / glutarate-semialdehyde dehydrogenase: gabD (E2348C_2924).
(6) Glutarate + 2-Oxoglutarate <=> (S)-2-Hydroxyglutarate + Succinate. Glutarate + 2-Oxoglutarate + Oxygen <=> (S)-2-Hydroxyglutarate + Succinate + CO2 (R12216, EC 1.14.11.64). Catalysed by glutarate dioxygenase: csiD (E2348C_2922).
(7) (S)-2-Hydroxyglutarate <=> 2-Oxoglutarate. (S)-2-Hydroxyglutarate + Quinone <=> 2-Oxoglutarate + Hydroquinone (R12217, EC 1.1.5.13). Catalysed by (S)-2-hydroxyglutarate dehydrogenase: ihgO (E2348C_2923).

[Reaction sequence 3 (genes listed for only part of it)]
(1) Oxaloacetate + Propanoyl-CoA <=> 2-Methylcitrate. 2-Methylcitrate + CoA <=> Propanoyl-CoA + Oxaloacetate + H2O (R00931, EC 2.3.3.5). Catalysed by 2-methylcitrate synthase: prpC (E2348C_0292).
(2) 2-Methylcitrate <=> 2-Methyl-trans-aconitate. Reaction R11263. No gene is listed for this step.
(3) 2-Methyl-trans-aconitate <=> (Z)-But-2-ene-1,2,3-tricarboxylate. Reaction R11264. No gene is listed for this step.
  Alternative to steps 2-3: 2-Methylcitrate <=> (Z)-But-2-ene-1,2,3-tricarboxylate. 2-Methylcitrate <=> (Z)-But-2-ene-1,2,3-tricarboxylate + H2O (R04424, EC 4.2.1.79). Catalysed by 2-methylcitrate dehydratase: prpD (E2348C_0293).
(4) (Z)-But-2-ene-1,2,3-tricarboxylate <=> (2S,3R)-3-Hydroxybutane-1,2,3-tricarboxylate. (2S,3R)-3-Hydroxybutane-1,2,3-tricarboxylate <=> (Z)-But-2-ene-1,2,3-tricarboxylate + H2O (R04425, EC 4.2.1.99). Catalysed by aconitate hydratase 2 / 2-methylisocitrate dehydratase: acnB (E2348C_0121); aconitate hydratase A / 2-methylisocitrate dehydratase: acnA (E2348C_1468).
(5) (2S,3R)-3-Hydroxybutane-1,2,3-tricarboxylate <=> Succinate. (2S,3R)-3-Hydroxybutane-1,2,3-tricarboxylate <=> Pyruvate + Succinate (R00409, EC 4.1.3.30). Catalysed by isocitrate/methylisocitrate lyase: aceA (E2348C_4318); methylisocitrate lyase: prpB (E2348C_0291).
(6) Succinate <=> Fumarate. Quinone + Succinate <=> Hydroquinone + Fumarate (R02164, EC 1.3.5.1). Catalysed by succinate dehydrogenase flavoprotein subunit: sdhA (E2348C_0603); succinate dehydrogenase iron-sulfur subunit: sdhB (E2348C_0604); succinate dehydrogenase cytochrome b subunit: sdhC (E2348C_0601); succinate dehydrogenase membrane anchor subunit: sdhD (E2348C_0602); succinate dehydrogenase flavoprotein subunit: frdA (E2348C_4482); succinate dehydrogenase iron-sulfur subunit: frdB (E2348C_4481); succinate dehydrogenase subunit C: frdC (E2348C_4480); succinate dehydrogenase subunit D: frdD (E2348C_4479).
(7) Fumarate <=> (S)-Malate. (S)-Malate <=> Fumarate + H2O (R01082, EC 4.2.1.2). Catalysed by fumarate hydratase D: ydhZ (E2348C_1760); fumarate hydratase, class I: fumA (E2348C_1697), fumB (E2348C_4449); fumarate hydratase, class II: fumC (E2348C_1696); fumarate hydratase E: yggD (E2348C_3181).
(8) (S)-Malate <=> Oxaloacetate. (S)-Malate + NAD+ <=> Oxaloacetate + NADH + H+ (R00342, EC 1.1.1.37). Catalysed by malate dehydrogenase: mdh (E2348C_3507). Alternatively: (S)-Malate + Quinone <=> Oxaloacetate + Hydroquinone (R00361, EC 1.1.5.4). Catalysed by malate dehydrogenase (quinone): mqo (E2348C_2355).

[Reaction sequence 4]
(1) Ascorbate <=> L-Ascorbate 6-phosphate. Protein N(pi)-phospho-L-histidine + Ascorbate <=> Protein histidine + L-Ascorbate 6-phosphate (R07671, EC 2.7.1.194). Catalysed by ascorbate PTS system EIIA or EIIAB component: ulaC (E2348C_4518); ascorbate PTS system EIIB component: ulaB (E2348C_4517); ascorbate PTS system EIIC component: ulaA (E2348C_4516).
(2) L-Ascorbate 6-phosphate <=> 3-Dehydro-L-gulonate 6-phosphate. L-Ascorbate 6-phosphate + H2O <=> 3-Dehydro-L-gulonate 6-phosphate (R07677, EC 3.1.1.-). Catalysed by L-ascorbate 6-phosphate lactonase: ulaG (E2348C_4515).
(3) 3-Dehydro-L-gulonate 6-phosphate <=> L-Xylulose 5-phosphate. 3-Dehydro-L-gulonate 6-phosphate + H+ <=> L-Xylulose 5-phosphate + CO2 (R07125, EC 4.1.1.85). Catalysed by 3-dehydro-L-gulonate-6-phosphate decarboxylase: sgbH (E2348C_3834), ulaD (E2348C_4519).
(4) L-Xylulose 5-phosphate <=> L-Ribulose 5-phosphate. L-Ribulose 5-phosphate <=> L-Xylulose 5-phosphate (R03244, EC 5.1.3.22). Catalysed by L-ribulose-5-phosphate 3-epimerase: sgbU (E2348C_3835), ulaE (E2348C_4520).
(5) L-Ribulose 5-phosphate <=> D-Xylulose 5-phosphate (R05850, EC 5.1.3.4). Catalysed by L-ribulose-5-phosphate 4-epimerase: araD (E2348C_0062), sgbE (E2348C_3836), ulaF (E2348C_4521).

[Reaction sequence 5]
(1) D-Galacturonate <=> D-Tagaturonate (R01983, EC 5.3.1.12). Catalysed by glucuronate isomerase: uxaC (E2348C_3385).
(2) D-Tagaturonate <=> D-Altronate. D-Altronate + NAD+ <=> D-Tagaturonate + NADH + H+ (R02555, EC 1.1.1.58). Catalysed by tagaturonate reductase: uxaB (E2348C_1642).
(3) D-Altronate <=> 2-Dehydro-3-deoxy-D-gluconate. D-Altronate <=> 2-Dehydro-3-deoxy-D-gluconate + H2O (R01540, EC 4.2.1.7). Catalysed by altronate hydrolase: uxaA (E2348C_3384).
(4) 2-Dehydro-3-deoxy-D-gluconate <=> 2-Dehydro-3-deoxy-6-phospho-D-gluconate. ATP + 2-Dehydro-3-deoxy-D-gluconate <=> ADP + 2-Dehydro-3-deoxy-6-phospho-D-gluconate (R01541, EC 2.7.1.45). Catalysed by 2-dehydro-3-deoxygluconokinase: kdgK (E2348C_3768).
(5) 2-Dehydro-3-deoxy-6-phospho-D-gluconate <=> Pyruvate + D-Glyceraldehyde 3-phosphate. 2-Dehydro-3-deoxy-6-phospho-D-gluconate <=> D-Glyceraldehyde 3-phosphate + Pyruvate (R05605, EC 4.1.2.14). Catalysed by 2-dehydro-3-deoxyphosphogluconate aldolase / (4S)-4-hydroxy-2-oxoglutarate aldolase: eda (E2348C_1975).

[Reaction sequence 6]
(1) Sulfate <=> Adenylyl sulfate. ATP + Sulfate <=> Diphosphate + Adenylyl sulfate (R00529, EC 2.7.7.4). Catalysed by sulfate adenylyltransferase subunit 1: cysN (E2348C_3021); sulfate adenylyltransferase subunit 2: cysD (E2348C_3022).
(2) Adenylyl sulfate <=> 3'-Phosphoadenylyl sulfate. ATP + Adenylyl sulfate <=> ADP + 3'-Phosphoadenylyl sulfate (R00509, EC 2.7.1.25). Catalysed by adenylylsulfate kinase: cysC (E2348C_3020).
(3) 3'-Phosphoadenylyl sulfate <=> Sulfite. Thioredoxin + 3'-Phosphoadenylyl sulfate <=> Thioredoxin disulfide + Sulfite + Adenosine 3',5'-bisphosphate (R02021, EC 1.8.4.8). Catalysed by phosphoadenosine phosphosulfate reductase: cysH (E2348C_3025).
(4) Sulfite <=> Hydrogen sulfide. Hydrogen sulfide + 3 NADP+ + 3 H2O <=> Sulfite + 3 NADPH + 3 H+ (R00858, EC 1.8.1.2). Catalysed by sulfite reductase (NADPH) flavoprotein alpha-component: cysJ (E2348C_3027); sulfite reductase (NADPH) hemoprotein beta-component: cysI (E2348C_3026).

[Reaction sequence 7]
(1) Nitrate => Nitrite. Nitrite + Acceptor + H2O <=> Nitrate + Reduced acceptor (R00798, EC 1.7.99.-). Catalysed by nitrate reductase / nitrite oxidoreductase, alpha subunit: narG (E2348C_1348), narZ (E2348C_1605); nitrate reductase / nitrite oxidoreductase, beta subunit: narH (E2348C_1349), narY (E2348C_1604); nitrate reductase gamma subunit: narI (E2348C_1351), narV (E2348C_1602); nitrate reductase (cytochrome): napA (E2348C_2350); nitrate reductase (cytochrome), electron transfer subunit: napB (E2348C_2347). Alternatively: Nitrate + Hydroquinone <=> Nitrite + Quinone + H2O (R09497, EC 1.7.5.1). Catalysed by nitrate reductase / nitrite oxidoreductase, alpha subunit: narG, narZ; nitrate reductase / nitrite oxidoreductase, beta subunit: narH, narY; nitrate reductase gamma subunit: narI, narV. Alternatively: 2 Ferrocytochrome + Nitrate <=> 2 Ferricytochrome + Nitrite + H2O (R03071, EC 1.9.6.1). Catalysed by nitrate reductase (cytochrome): napA.
(2) Nitrite <=> Ammonia. Ammonia + 3 NAD+ + 2 H2O <=> Nitrite + 3 NADH + 3 H+ (R00787, EC 1.7.1.15). Catalysed by nitrite reductase (NADH) large subunit: nirB (E2348C_3615); nitrite reductase (NADH) small subunit: nirD (E2348C_3616). Alternatively: Ammonia + 2 H2O + 6 Ferricytochrome c <=> Nitrite + 6 Ferrocytochrome c + 6 H+ (R05712, EC 1.7.2.2). Catalysed by nitrite reductase (cytochrome c-552): nrfA (E2348C_4393).

[Reaction sequence 8]
(1) Acetyl-CoA <=> Acetyl phosphate. Acetyl-CoA + Orthophosphate <=> CoA + Acetyl phosphate (R00230, EC 2.3.1.8). Catalysed by phosphate acetyltransferase: pta (E2348C_2437).
(2) Acetyl phosphate <=> Acetate. ATP + Acetate <=> ADP + Acetyl phosphate (R00315, EC 2.7.2.1). Catalysed by acetate kinase: ackA (E2348C_2436).

[Reaction sequence 9 (genes listed for only part of it)]
(1) CO2 + D-Ribulose 1,5-bisphosphate <=> 3-Phospho-D-glycerate. Reaction R00024. No gene is listed for this step.
(2) 3-Phospho-D-glycerate <=> 3-Phospho-D-glyceroyl phosphate. ATP + 3-Phospho-D-glycerate <=> ADP + 3-Phospho-D-glyceroyl phosphate (R01512, EC 2.7.2.3). Catalysed by phosphoglycerate kinase: pgk (E2348C_3173).
(3) 3-Phospho-D-glyceroyl phosphate <=> D-Glyceraldehyde 3-phosphate. D-Glyceraldehyde 3-phosphate + Orthophosphate + NAD+ <=> 3-Phospho-D-glyceroyl phosphate + NADH + H+ (R01061, EC 1.2.1.12). Catalysed by glyceraldehyde 3-phosphate dehydrogenase (phosphorylating): gapC (E2348C_1554), gapA (E2348C_1906).
(4) D-Glyceraldehyde 3-phosphate <=> Glycerone phosphate (R01015, EC 5.3.1.1). Catalysed by triosephosphate isomerase (TIM): tpiA (E2348C_4223).
(5) D-Glyceraldehyde 3-phosphate + Glycerone phosphate <=> D-Fructose 1,6-bisphosphate. D-Fructose 1,6-bisphosphate <=> Glycerone phosphate + D-Glyceraldehyde 3-phosphate (R01068, EC 4.1.2.13). Catalysed by fructose-bisphosphate aldolase, class II: fbaA (E2348C_3172), E2348C_3922, E2348C_3923; fructose-bisphosphate aldolase, class I: fbaB (E2348C_2242).
(6) D-Fructose 1,6-bisphosphate <=> D-Fructose 6-phosphate. D-Fructose 1,6-bisphosphate + H2O <=> D-Fructose 6-phosphate + Orthophosphate (R00762, EC 3.1.3.11). Catalysed by fructose-1,6-bisphosphatase II: yggF (E2348C_3182), glpX (E2348C_4229); fructose-1,6-bisphosphatase I: fbp (E2348C_4558).
(7) D-Fructose 6-phosphate + D-Glyceraldehyde 3-phosphate <=> D-Erythrose 4-phosphate + D-Xylulose 5-phosphate. Reaction R01067 (tktB, tktA, E2348C_4133), as in step 8 of reaction sequence 1.
(8) D-Erythrose 4-phosphate + Glycerone phosphate <=> Sedoheptulose 1,7-bisphosphate. Sedoheptulose 1,7-bisphosphate <=> Glycerone phosphate + D-Erythrose 4-phosphate (R01829, EC 4.1.2.13). Catalysed by fructose-bisphosphate aldolase, class II: fbaA, E2348C_3922, E2348C_3923; fructose-bisphosphate aldolase, class I: fbaB.
(9) From the product of step 7: D-Erythrose 4-phosphate + D-Fructose 6-phosphate <=> Sedoheptulose 7-phosphate + D-Glyceraldehyde 3-phosphate. Reaction R08575 (talB, talA), as in step 7 of reaction sequence 1.
(10) From the product of step 8: Sedoheptulose 1,7-bisphosphate <=> Sedoheptulose 7-phosphate. Reaction R01845. No gene is listed for this step.
(11) Sedoheptulose 7-phosphate + D-Glyceraldehyde 3-phosphate <=> D-Ribose 5-phosphate + D-Xylulose 5-phosphate. Reaction R01641 (tktB, tktA, E2348C_4133), as in step 6 of reaction sequence 1.
(12) D-Ribose 5-phosphate <=> D-Ribulose 5-phosphate. Reaction R01056 (rpiA, rpiB), as in step 5 of reaction sequence 1.
(13) From the product of step 11: D-Xylulose 5-phosphate <=> D-Ribulose 5-phosphate. Reaction R01529 (rpe), as in step 4 of reaction sequence 1.
(14) D-Ribulose 5-phosphate <=> D-Ribulose 1,5-bisphosphate. ATP + D-Ribulose 5-phosphate <=> ADP + D-Ribulose 1,5-bisphosphate (R01523, EC 2.7.1.19). Catalysed by phosphoribulokinase: prkB (E2348C_3605).

[Reaction sequence 10 (genes listed for only part of it)]
(1) Acetyl-CoA <=> Pyruvate. 2 Reduced ferredoxin + Acetyl-CoA + CO2 + 2 H+ <=> 2 Oxidized ferredoxin + Pyruvate + CoA (R01196, EC 1.2.7.1). Catalysed by pyruvate-ferredoxin/flavodoxin oxidoreductase: ydbK (E2348C_1539). Alternatively: Pyruvate + CoA + Oxidized flavodoxin <=> Acetyl-CoA + CO2 + Reduced flavodoxin (R10866, EC 1.2.8.1). Catalysed by pyruvate-ferredoxin/flavodoxin oxidoreductase: ydbK.
(2) Pyruvate <=> Phosphoenolpyruvate. ATP + Pyruvate + H2O <=> AMP + Phosphoenolpyruvate + Orthophosphate (R00199, EC 2.7.9.2). Catalysed by pyruvate, water dikinase: pps (E2348C_1787).
(3) Phosphoenolpyruvate <=> Oxaloacetate. Orthophosphate + Oxaloacetate <=> H2O + Phosphoenolpyruvate + CO2 (R00345, EC 4.1.1.31). Catalysed by phosphoenolpyruvate carboxylase: ppc (E2348C_4268).
(4) Oxaloacetate <=> (S)-Malate. Reaction R00342 (mdh), as in step 8 of reaction sequence 3.
(5) (S)-Malate <=> Fumarate. Reaction R01082 (ydhZ, fumA, fumB, fumC, yggD), as in step 7 of reaction sequence 3.
(6) Fumarate <=> Succinate. Reaction R02164 (sdhA, sdhB, sdhC, sdhD, frdA, frdB, frdC, frdD), as in step 6 of reaction sequence 3.
(7) Succinate <=> Succinyl-CoA. ATP + Succinate + CoA <=> ADP + Orthophosphate + Succinyl-CoA (R00405, EC 6.2.1.5). Catalysed by succinyl-CoA synthetase alpha subunit: sucD (E2348C_0608), E2348C_4374; succinyl-CoA synthetase beta subunit: sucC (E2348C_0607), E2348C_4373.
(8) Succinyl-CoA <=> 2-Oxoglutarate. Reaction R01197. No gene is listed for this step.
(9) 2-Oxoglutarate <=> Isocitrate. Isocitrate + NADP+ <=> 2-Oxoglutarate + CO2 + NADPH + H+ (R00267, EC 1.1.1.42). Catalysed by isocitrate dehydrogenase: icd (E2348C_1277).
(10) Isocitrate <=> cis-Aconitate. Isocitrate <=> cis-Aconitate + H2O (R01900, EC 4.2.1.3). Catalysed by aconitate hydratase: ybhJ (E2348C_0648), acnA; aconitate hydratase 2 / 2-methylisocitrate dehydratase: acnB.
(11) cis-Aconitate <=> Citrate. Citrate <=> cis-Aconitate + H2O (R01325, EC 4.2.1.3). Catalysed by aconitate hydratase: ybhJ, acnA; aconitate hydratase 2 / 2-methylisocitrate dehydratase: acnB.
(12) Citrate <=> (3S)-Citryl-CoA. Reaction R01322. No gene is listed for this step.
(13) (3S)-Citryl-CoA <=> Oxaloacetate + Acetyl-CoA. Reaction R00354. No gene is listed for this step.

[Reaction sequence 11 (genes listed for only part of it)]
(1) L-Lysine <=> 5-Aminopentanamide. Reaction R00449. No gene is listed for this step.
(2) 5-Aminopentanamide <=> 5-Aminopentanoate. Reaction R02273. No gene is listed for this step.
(3) 5-Aminopentanoate <=> 5-Oxopentanoate. Reaction R02274 (gabT), as in step 4 of reaction sequence 2.
(4) 5-Oxopentanoate <=> Glutarate. Reaction R02401 (gabD), as in step 5 of reaction sequence 2.
(5) Glutarate + 2-Oxoglutarate <=> (S)-2-Hydroxyglutarate + Succinate. Reaction R12216 (csiD), as in step 6 of reaction sequence 2.
(6) (S)-2-Hydroxyglutarate <=> 2-Oxoglutarate. Reaction R12217 (ihgO), as in step 7 of reaction sequence 2.
(7) From the product of step 4: Glutarate <=> Glutaryl-CoA. Reaction R13035. No gene is listed for this step.
(8) Glutaryl-CoA <=> Crotonoyl-CoA. Reaction R02488. No gene is listed for this step.
(9) Crotonoyl-CoA <=> (S)-3-Hydroxybutanoyl-CoA. (S)-3-Hydroxybutanoyl-CoA <=> Crotonoyl-CoA + H2O (R03026, EC 4.2.1.17). Catalysed by 3-hydroxyacyl-CoA dehydrogenase / enoyl-CoA hydratase / 3-hydroxybutyryl-CoA epimerase: fadJ (E2348C_2480); 3-hydroxyacyl-CoA dehydrogenase / enoyl-CoA hydratase / 3-hydroxybutyryl-CoA epimerase / enoyl-CoA isomerase: fadB (E2348C_4158).
(10) (S)-3-Hydroxybutanoyl-CoA <=> Acetoacetyl-CoA. (S)-3-Hydroxybutanoyl-CoA + NAD+ <=> Acetoacetyl-CoA + NADH + H+ (R01975, EC 1.1.1.35). Catalysed by 3-hydroxyacyl-CoA dehydrogenase / enoyl-CoA hydratase / 3-hydroxybutyryl-CoA epimerase: fadJ; 3-hydroxyacyl-CoA dehydrogenase / enoyl-CoA hydratase / 3-hydroxybutyryl-CoA epimerase / enoyl-CoA isomerase: fadB.
(11) Acetoacetyl-CoA <=> Acetyl-CoA. 2 Acetyl-CoA <=> CoA + Acetoacetyl-CoA (R00238, EC 2.3.1.16, 2.3.1.9). Catalysed by acetyl-CoA C-acetyltransferase: atoB (E2348C_2369), yqeF (E2348C_3115); acetyl-CoA acyltransferase: fadI (E2348C_2481), fadA (E2348C_4157).

[Reaction sequence 12 (genes listed for only part of it)]
(1) D-Ribulose 5-phosphate + Formaldehyde <=> D-arabino-Hex-3-ulose 6-phosphate. Reaction R05338. No gene is listed for this step.
(2) D-arabino-Hex-3-ulose 6-phosphate <=> D-Fructose 6-phosphate (R05339, EC 5.3.1.27). Catalysed by 6-phospho-3-hexuloisomerase: E2348C_4131.
(3) D-Fructose 6-phosphate <=> D-Fructose 1,6-bisphosphate. ATP + D-Fructose 6-phosphate <=> ADP + D-Fructose 1,6-bisphosphate (R00756, EC 2.7.1.11). Catalysed by 6-phosphofructokinase 1: pfkA (E2348C_4220); 6-phosphofructokinase 2: pfkB (E2348C_1852).
(4) D-Fructose 1,6-bisphosphate <=> D-Glyceraldehyde 3-phosphate. Reaction R01068 (fbaA, E2348C_3922, E2348C_3923, fbaB), as in step 5 of reaction sequence 9.

[Further reactions]
  Acetyl-CoA <=> Malonyl-CoA. ATP + Acetyl-CoA + HCO3- <=> ADP + Orthophosphate + Malonyl-CoA (R00742, EC 6.4.1.2). Catalysed by acetyl-CoA carboxylase, biotin carboxylase subunit: accC (E2348C_3526); acetyl-CoA carboxylase carboxyl transferase subunit alpha: accA (E2348C_0190); acetyl-CoA carboxylase carboxyl transferase subunit beta: accD (E2348C_2456); acetyl-CoA carboxylase biotin carboxyl carrier protein: accB (E2348C_3525).
  3-Hydroxypropionyl-CoA <=> Propenoyl-CoA. 3-Hydroxypropionyl-CoA <=> Propenoyl-CoA + H2O (R03045, EC 4.2.1.17). Catalysed by 3-hydroxyacyl-CoA dehydrogenase / enoyl-CoA hydratase / 3-hydroxybutyryl-CoA epimerase: fadJ; 3-hydroxyacyl-CoA dehydrogenase / enoyl-CoA hydratase / 3-hydroxybutyryl-CoA epimerase / enoyl-CoA isomerase: fadB.
  Propenoyl-CoA <=> Propanoyl-CoA. Propanoyl-CoA + NADP+ <=> Propenoyl-CoA + NADPH + H+ (R00919, EC 1.3.1.-). Catalysed by acrylyl-CoA reductase (NADPH): yhdH (E2348C_3524).
  2-Hydroxymuconate <=> gamma-Oxalocrotonate (R03966, EC 5.3.2.6). Catalysed by 4-oxalocrotonate tautomerase: pptA (E2348C_1598).
  Acetaldehyde <=> Acetyl-CoA. Acetaldehyde + CoA + NAD+ <=> Acetyl-CoA + NADH + H+ (R00228, EC 1.2.1.10). Catalysed by aldehyde dehydrogenase: eutE (E2348C_2689); acetaldehyde dehydrogenase / alcohol dehydrogenase: adhE (E2348C_1367).
  2-Hydroxy-5-methyl-cis,cis-muconate <=> 2-Oxo-5-methyl-cis-muconate (R05389, EC 5.3.2.6). Catalysed by 4-oxalocrotonate tautomerase: pptA.
  Oxaloacetate + Acetyl-CoA <=> Citrate. Citrate + CoA <=> Acetyl-CoA + H2O + Oxaloacetate (R00351, EC 2.3.3.1, 2.3.3.5). Catalysed by citrate synthase: gltA (E2348C_0600); 2-methylcitrate synthase: prpC.
  Isocitrate <=> Oxalosuccinate. Isocitrate + NADP+ <=> Oxalosuccinate + NADPH + H+ (R01899, EC 1.1.1.42). Catalysed by isocitrate dehydrogenase: icd.
  Oxalosuccinate <=> 2-Oxoglutarate. Oxalosuccinate <=> 2-Oxoglutarate + CO2 (R00268, EC 1.1.1.42). Catalysed by isocitrate dehydrogenase: icd.
  2-Oxoglutarate <=> L-Glutamate. L-Glutamate + NADP+ + H2O <=> 2-Oxoglutarate + Ammonia + NADPH + H+ (R00248, EC 1.4.1.13, 1.4.1.4). Catalysed by glutamate dehydrogenase (NADP+): gdhA (E2348C_1889); glutamate synthase (NADPH) large chain: gltB (E2348C_3491); glutamate synthase (NADPH) small chain: gltD (E2348C_3492).
  L-Glutamate <=> L-threo-3-Methylaspartate. L-threo-3-Methylaspartate <=> L-Glutamate (R00262, EC 5.4.99.1). Catalysed by methylaspartate mutase sigma subunit: E2348C_0612.
  L-Lysine <=> D-Lysine (R00460, EC 5.1.1.10). Catalysed by amino-acid racemase: ygeA (E2348C_3110).
  2-Oxoadipate <=> (R)-2-Hydroxyglutarate. 2-Oxoadipate + Oxygen <=> (R)-2-Hydroxyglutarate + CO2 (R13011, EC 1.13.11.93). Catalysed by 2-oxoadipate dioxygenase/decarboxylase: ydcJ (E2348C_1567).
  (R)-2-Hydroxyglutarate <=> 2-Oxoglutarate (R13036, EC 1.1.-.-). Catalysed by (R)-2-hydroxyglutarate dehydrogenase: ydiJ (E2348C_1772).
  Glycine <=> L-Serine. 5,10-Methylenetetrahydrofolate + Glycine + H2O <=> Tetrahydrofolate + L-Serine (R00945, EC 2.1.2.1). Catalysed by glycine hydroxymethyltransferase: glyA (E2348C_2828).
  Hydroxypyruvate <=> D-Glycerate. D-Glycerate + NAD+ <=> Hydroxypyruvate + NADH + H+ (R01388, EC 1.1.1.81). Catalysed by glyoxylate/hydroxypyruvate/2-ketogluconate reductase: ghrB (E2348C_3805); glyoxylate/hydroxypyruvate reductase: ghrA (E2348C_1123).
  D-Glycerate <=> 2-Phospho-D-glycerate. D-Glycerate + ATP <=> 2-Phospho-D-glycerate + ADP (R08572, EC 2.7.1.165). Catalysed by glycerate 2-kinase: glxK (E2348C_0447), garK (E2348C_3410).
  2-Phospho-D-glycerate <=> Phosphoenolpyruvate. 2-Phospho-D-glycerate <=> Phosphoenolpyruvate + H2O (R00658, EC 4.2.1.11). Catalysed by enolase 1/2/3: eno (E2348C_3046).
  5-Carboxy-2-pentenoyl-CoA <=> (3S)-3-Hydroxyadipyl-CoA. 5-Carboxy-2-pentenoyl-CoA + H2O <=> (3S)-3-Hydroxyadipyl-CoA (R06942, EC 4.2.1.17). Catalysed by 3-hydroxyacyl-CoA dehydrogenase / enoyl-CoA hydratase / 3-hydroxybutyryl-CoA epimerase: fadJ; 3-hydroxyacyl-CoA dehydrogenase / enoyl-CoA hydratase / 3-hydroxybutyryl-CoA epimerase / enoyl-CoA isomerase: fadB.
  (3S)-3-Hydroxyadipyl-CoA <=> 3-Oxoadipyl-CoA. (3S)-3-Hydroxyadipyl-CoA + NAD+ <=> 3-Oxoadipyl-CoA + NADH + H+ (R06941, EC 1.1.1.35). Catalysed by 3-hydroxyacyl-CoA dehydrogenase / enoyl-CoA hydratase / 3-hydroxybutyryl-CoA epimerase: fadJ; 3-hydroxyacyl-CoA dehydrogenase / enoyl-CoA hydratase / 3-hydroxybutyryl-CoA epimerase / enoyl-CoA isomerase: fadB.
  3-Oxoadipyl-CoA <=> Succinyl-CoA. Succinyl-CoA + Acetyl-CoA <=> CoA + 3-Oxoadipyl-CoA (R00829, EC 2.3.1.16). Catalysed by acetyl-CoA acyltransferase: fadI, fadA.
  Acetate <=> Acetyl-CoA. ATP + Acetate + CoA <=> AMP + Diphosphate + Acetyl-CoA (R00235, EC 6.2.1.1). Catalysed by acetyl-CoA synthetase: acs (E2348C_4392).
  CO2 <=> Formate. CO2 + Hydrogen <=> Formate (R12754, EC 1.17.98.5). Catalysed by formate dehydrogenase (hydrogenase) / hydrogen-dependent carbon dioxide reductase: fdhF (E2348C_4407).
  10-Formyltetrahydrofolate <=> 5,10-Methenyltetrahydrofolate. 5,10-Methenyltetrahydrofolate + H2O <=> 10-Formyltetrahydrofolate + H+ (R01655, EC 3.5.4.9). Catalysed by methylenetetrahydrofolate dehydrogenase (NADP+) / methenyltetrahydrofolate cyclohydrolase: folD (E2348C_0462).
  5,10-Methenyltetrahydrofolate <=> 5,10-Methylenetetrahydrofolate. 5,10-Methylenetetrahydrofolate + NADP+ <=> 5,10-Methenyltetrahydrofolate + NADPH (R01220, EC 1.5.1.5). Catalysed by methylenetetrahydrofolate dehydrogenase (NADP+) / methenyltetrahydrofolate cyclohydrolase: folD.
  5,10-Methylenetetrahydrofolate <=> 5-Methyltetrahydrofolate. 5-Methyltetrahydrofolate + NAD+ <=> 5,10-Methylenetetrahydrofolate + NADH + H+ (R07168, EC 1.5.1.54). Catalysed by methylenetetrahydrofolate reductase (NADH): metF (E2348C_4250).
  (2R)-3-Sulfolactate <=> 3-Sulfopyruvate. (2R)-3-Sulfolactate + NAD+ <=> 3-Sulfopyruvate + NADH + H+ (R07136, EC 1.1.1.37). Catalysed by malate dehydrogenase: mdh.
  L-Aspartate <=> 4-Phospho-L-aspartate. ATP + L-Aspartate <=> ADP + 4-Phospho-L-aspartate (R00480, EC 2.7.2.4). Catalysed by aspartate kinase: lysC (E2348C_4339); bifunctional aspartokinase / homoserine dehydrogenase 1: thrA (E2348C_0002); bifunctional aspartokinase / homoserine dehydrogenase 2: metL (E2348C_4244).
  4-Phospho-L-aspartate <=> L-Aspartate 4-semialdehyde. L-Aspartate 4-semialdehyde + Orthophosphate + NADP+ <=> 4-Phospho-L-aspartate + NADPH + H+ (R02291, EC 1.2.1.11). Catalysed by aspartate-semialdehyde dehydrogenase: asd (E2348C_3679).
  6-Phospho-D-gluconate <=> 2-Dehydro-3-deoxy-6-phospho-D-gluconate. 6-Phospho-D-gluconate <=> 2-Dehydro-3-deoxy-6-phospho-D-gluconate + H2O (R02036, EC 4.2.1.12). Catalysed by phosphogluconate dehydratase: edd (E2348C_1976).
  Oxaloacetate <=> Phosphoenolpyruvate. ATP + Oxaloacetate <=> ADP + Phosphoenolpyruvate + CO2 (R00341, EC 4.1.1.49). Catalysed by phosphoenolpyruvate carboxykinase (ATP): pck (E2348C_3647).
  (S)-Malate <=> Pyruvate + CO2. (S)-Malate + NADP+ <=> Pyruvate + CO2 + NADPH + H+ (R00216, EC 1.1.1.40). Catalysed by malate dehydrogenase (oxaloacetate-decarboxylating)(NADP+): maeB (E2348C_2697).
  Acetaldehyde <=> Acetate. Acetaldehyde + NADP+ + H2O <=> Acetate + NADPH + H+ (R00711, EC 1.2.1.-). Catalysed by aldehyde dehydrogenase: aldB (E2348C_3837).
  Ethylene glycol <=> Glycolaldehyde. Ethylene glycol + NAD+ <=> Glycolaldehyde + NADH + H+ (R01781, EC 1.1.1.77). Catalysed by lactaldehyde reductase: fucO (E2348C_3066).
  Glycolaldehyde <=> Glycolate. Glycolaldehyde + NAD+ + H2O <=> Glycolate + NADH + H+ (R01333, EC 1.2.1.21). Catalysed by lactaldehyde dehydrogenase / glycolaldehyde dehydrogenase: aldA (E2348C_1553).
  Glycolate <=> Glyoxylate. Glycolate + NADP+ <=> Glyoxylate + NADPH + H+ (R00465, EC 1.1.1.79). Catalysed by glyoxylate/hydroxypyruvate/2-ketogluconate reductase: ghrB; glyoxylate/hydroxypyruvate reductase: ghrA.
  Glycolate <=> Glyoxylate. Glycolate + Oxygen <=> Glyoxylate + Hydrogen peroxide (R00475, EC 1.1.3.15). Catalysed by glycolate dehydrogenase FAD-linked subunit: glcD (E2348C_3259); glycolate dehydrogenase FAD-binding subunit: glcE (E2348C_3258); glycolate dehydrogenase iron-sulfur subunit: glcF (E2348C_3257).
  Glycolate <=> Glyoxylate. Glycolate + Acceptor <=> Glyoxylate + Reduced acceptor (R00476, EC 1.1.99.14). Catalysed by glycolate dehydrogenase FAD-linked subunit: glcD; glycolate dehydrogenase FAD-binding subunit: glcE; glycolate dehydrogenase iron-sulfur subunit: glcF.
  (S)-Malate <=> Glyoxylate. (S)-Malate + CoA <=> Acetyl-CoA + H2O + Glyoxylate (R00472, EC 2.3.3.9). Catalysed by malate synthase: glcB (E2348C_3255), aceB (E2348C_4317).
  Pyruvate <=> Phosphoenolpyruvate. ATP + Pyruvate <=> ADP + Phosphoenolpyruvate (R00200, EC 2.7.1.40). Catalysed by pyruvate kinase: pykF (E2348C_1761), pykA (E2348C_1979).
  Pyruvate <=> Acetyl-CoA. Pyruvate + CoA + NAD+ <=> Acetyl-CoA + CO2 + NADH + H+ (R00209, EC 1.2.1.104). Catalysed by pyruvate dehydrogenase E1 component: aceE (E2348C_0117); dihydrolipoyl dehydrogenase: lpd (E2348C_0119), E2348C_4372; pyruvate dehydrogenase E2 component (dihydrolipoyllysine-residue acetyltransferase): aceF (E2348C_0118).
  Pyruvate <=> Acetyl-CoA. Acetyl-CoA + Formate <=> CoA + Pyruvate (R00212, EC 2.3.1.54). Catalysed by formate C-acetyltransferase: pflB (E2348C_0896), tdcE (E2348C_3404).
  Succinate semialdehyde <=> Succinate. Succinate semialdehyde + NAD+ + H2O <=> Succinate + NADH + H+ (R00713, EC 1.2.1.16, 1.2.1.24). Catalysed by succinate-semialdehyde dehydrogenase / glutarate-semialdehyde dehydrogenase: gabD; succinate-semialdehyde dehydrogenase: yneI (E2348C_1646).
  Succinate semialdehyde <=> Succinate. Succinate semialdehyde + NADP+ + H2O <=> Succinate + NADPH + H+ (R00714, EC 1.2.1.16, 1.2.1.79). Catalysed by succinate-semialdehyde dehydrogenase / glutarate-semialdehyde dehydrogenase: gabD; succinate-semialdehyde dehydrogenase: yneI.
  L-Glutamate <=> L-Glutamine. 2 L-Glutamate + NADP+ <=> L-Glutamine + 2-Oxoglutarate + NADPH + H+ (R00114, EC 1.4.1.13). Catalysed by glutamate synthase (NADPH) large chain: gltB; glutamate synthase (NADPH) small chain: gltD.
  2-Oxoglutarate <=> Succinyl-CoA. 2-Oxoglutarate + CoA + NAD+ <=> Succinyl-CoA + CO2 + NADH + H+ (R08549, EC 1.2.1.105). Catalysed by 2-oxoglutarate dehydrogenase E1 component: sucA (E2348C_0605), E2348C_4370; dihydrolipoyl dehydrogenase: lpd, E2348C_4372; 2-oxoglutarate dehydrogenase E2 component (dihydrolipoamide succinyltransferase): sucB (E2348C_0606), E2348C_4371.
  L-Glutamate <=> 4-Aminobutanoate. L-Glutamate <=> 4-Aminobutanoate + CO2 (R00261, EC 4.1.1.15). Catalysed by glutamate decarboxylase: gadB (E2348C_1620), gadA (E2348C_3759).

This pathway is Microbial metabolism in diverse environments - Escherichia coli O127:H6 E2348/69 (EPEC).
KEGG pathway ecg01120
Class: Pathway map
